Alternate Carbon and Nitrogen source, Dipeptide Metabolism in an organism or community that the file does not name
Subsystem of bin_19 (hariszaf/microbetag), a genome-scale metabolic model of an organism or community that the file does not name. It holds 13 reactions and 1 gene.
The model file names no subsystems; reactions are grouped by the subsystem or pathway that their identifiers have in BiGG, VMH, KEGG or MetaCyc, so a group may be only a fragment of its pathway.

1. Aminopeptidase  Ala His
   L alaninylhistidine + H2O => L-Alanine + L-Histidine  (cytosol)
   Genes: bin_19_peg_1005

2. Aminopeptidase  Ala Leu
   L alaninylleucine + H2O => L-Alanine + L-Leucine  (cytosol)
   Genes: bin_19_peg_1005

3. Hydrolysis of Leucylleucine in the small intestine for cellular uptake, EC 3.4.13
   H2O + Leucylleucine <=> 2 L-Leucine  (cytosol)
   Genes: bin_19_peg_1005
   MetaNetX MNXR101050

4. Aminopeptidase  Ala Thr
   L alaninylthreonine + H2O => L-Alanine + L-Threonine  (cytosol)
   Genes: bin_19_peg_1005

5. Aminopeptidase  Ala Trp
   L alaninyltryptophan + H2O => L-Alanine + L-Tryptophan  (cytosol)
   Genes: bin_19_peg_1005

6. Aminopeptidase  Gly Gln
   L glycinylglutamine + H2O => L-Glutamine + Glycine  (cytosol)
   Genes: bin_19_peg_1005

7. Aminopeptidase  Gly Glu
   L glycinylglutamate + H2O => L-Glutamate + Glycine  (cytosol)
   Genes: bin_19_peg_1005

8. Aminopeptidase  Gly Met
   L Glycinylmethionine + H2O => Glycine + L-Methionine  (cytosol)
   Genes: bin_19_peg_1005

9. Aminopeptidase  Gly Ser
   L glycinylserine + H2O => Glycine + L-Serine  (cytosol)
   Genes: bin_19_peg_1005

10. Aminopeptidase  His Gly
   H2O + L histidinylglycine => Glycine + L-Histidine  (cytosol)
   Genes: bin_19_peg_1005

11. Aminopeptidase  His His
   H2O + L histidinylhistidine => 2 L-Histidine  (cytosol)
   Genes: bin_19_peg_1005

12. Hydrolysis of glycylycine for uptake
   Glycylglycine + H2O => 2 Glycine  (cytosol)
   Genes: bin_19_peg_1005
   MetaNetX MNXR100345

13. Hydrolysis of glycylphenylalanine, EC 3.4.11.2
   Glycylphenylalanine + H2O => Glycine + L-Phenylalanine  (cytosol)
   Genes: bin_19_peg_1005
   MetaNetX MNXR143145